Model Exported from COBRA Toolbox (emilpaulitz/PCM): MetaCyc:L-tyrosine biosynthesis II
Organism: an organism or community that the file does not name
7 reactions and 4 genes.

- NADP+ + Arogenate + 0.111778 prot_G00247 → NADPH + L-Tyrosine + CO2, carbon dioxide in the chloroplast. L-arogenate:NADP+ oxidoreductase (EC 1.3.1.78), encoded by ATTaz_0_1G24240.
- Chorismate + 2.43541e-05 prot_G00840 → Prephenate in the chloroplast. Chorismate pyruvatemutase (EC 5.4.99.5), encoded by ATTaz_0_3G38100.
- Prephenate + 9.46846e-05 prot_G00840 → Chorismate in the chloroplast. Chorismate pyruvatemutase (reversible) (EC 5.4.99.5), encoded by ATTaz_0_3G38100.
- Aspartate + Prephenate + 0.217949 prot_Q9SIE1 → Oxaloacetate + Arogenate in the chloroplast. L-arogenate:2-oxoglutarate aminotransferase (reversible) (EC 2.6.1.57, 2.6.1.78), encoded by At2g22250. Imported from aragem model, gpr from Uniprot
- Oxaloacetate + Arogenate + 0.0283333 prot_Q9SIE1 → Aspartate + Prephenate in the chloroplast. L-arogenate:2-oxoglutarate aminotransferase (EC 2.6.1.57, 2.6.1.78), encoded by At2g22250. Imported from aragem model, gpr from Uniprot
- Glutamate + Prephenate + 0.196481 prot_G00450 → alpha-Ketoglutarate, 2-Oxoglutarate + Arogenate in the chloroplast. L-arogenate:2-oxoglutarate aminotransferase (reversible) (EC 2.6.1.79), encoded by ATTaz_0_2G22020.
- alpha-Ketoglutarate, 2-Oxoglutarate + Arogenate + 0.0589444 prot_G00450 → Glutamate + Prephenate in the chloroplast. L-arogenate:2-oxoglutarate aminotransferase (EC 2.6.1.79), encoded by ATTaz_0_2G22020.